One subsystem of AGORA2 Salmonella enterica subsp enterica serovar Enteritidis str 576709, a genome-scale metabolic model of Salmonella enterica subsp enterica serovar Enteritidis str 576709, version 2.01: 24 reactions and 28 genes.

- Maltose + maltotriose → D-glucose + Maltotetraose in the cytosol. Amylomaltase (maltotriose) (EC 2.4.1.25), encoded by SEEE6709_RS25595. MetaNetX MNXR94163.
- Water + alpha-Methyl-D-glucoside ⇌ D-glucose + methanol in the cytosol. beta-glucosidase (methyl-alpha-D-glucoside) (EC 3.2.1.21), encoded by SEEE6709_RS42075 or WP_000871548.1. MetaNetX MNXR94312.
- Water + beta-Methylglucoside ⇌ D-glucose + methanol in the cytosol. beta-glucosidase (EC 3.2.1.21), encoded by SEEE6709_RS42075 or WP_000871548.1. MetaNetX MNXR94313.
- 2 Sucrose ⇌ 1F-beta-D-Fructosylsucrose + D-glucose in the cytosol. Sucrose:sucrose 1F-beta-D-fructosyltransferase, encoded by WP_000191404.1 or SEEE6709_RS26620.
- Maltose + Maltotetraose → D-glucose + maltopentaose in the cytosol. Amylomaltase (maltotetraose) (EC 2.4.1.25), encoded by SEEE6709_RS25595. MetaNetX MNXR94164.
- Maltose + maltopentaose → D-glucose + Maltohexaose in the cytosol. Amylomaltase (maltopentaose) (EC 2.4.1.25), encoded by SEEE6709_RS25595. MetaNetX MNXR94165.
- Maltose + Maltohexaose → D-glucose + maltoheptaose in the cytosol. Amylomaltase (maltohexaose) (EC 2.4.1.25), encoded by SEEE6709_RS25595. MetaNetX MNXR94166.
- maltoheptaose + hydrogenphosphate ⇌ D-Glucose 1-phosphate + Maltohexaose in the cytosol. Maltodextrin phosphorylase (maltoheptaose) (EC 2.4.1.1), encoded by SEEE6709_RS25600 or WP_000082262.1. MetaNetX MNXR39736.
- 3-Phospho-D-glyceroyl phosphate + D-Glucose 1-phosphate ⇌ 3-Phospho-D-glycerate + Alpha-D-Glucose 1,6-bisphosphate in the cytosol. 3 phospho D glyceroyl phosphate alpha D glucose 1 phosphate 6 phosphotransferase, encoded by SEEE6709_RS32775. MetaNetX MNXR33785.
- CTP + D-Glucose 1-phosphate + proton ⇌ CDPglucose + Diphosphate in the cytosol. Glucose-1-phosphate cytidylyltransferase (EC 2.7.7.33), encoded by WP_000648783.1 or SEEE6709_RS36490. MetaNetX MNXR71287.
- maltopentaose + hydrogenphosphate ⇌ D-Glucose 1-phosphate + Maltotetraose in the cytosol. Maltodextrin phosphorylase (maltopentaose) (EC 2.4.1.1), encoded by WP_000082262.1 or SEEE6709_RS25600. MetaNetX MNXR83380.
- Maltohexaose + hydrogenphosphate ⇌ D-Glucose 1-phosphate + maltopentaose in the cytosol. Maltodextrin phosphorylase (maltohexaose) (EC 2.4.1.1), encoded by SEEE6709_RS25600 or WP_000082262.1. MetaNetX MNXR39735.
- cellobiose + Water → 2 D-glucose in the cytosol. 1,4-beta-D-Glucan glucohydrolase (EC 3.2.1.21), encoded by WP_000871548.1 or SEEE6709_RS42075. MetaNetX MNXR6106.
- ATP + cellobiose → 6-Phospho-beta-D-glucosyl-(1,4)-D-glucose + ADP + proton in the cytosol. beta-glucoside kinase, cellobiose kinase, encoded by SEEE6709_RS35480 or WP_001257327.1. MetaNetX MNXR26477.
- ADP alpha-D-glucoside(2-) → ADP + Glycogen + proton in the cytosol. glycogen synthase (ADPGlc) (EC 2.4.1.21), encoded by SEEE6709_RS28005. MetaNetX MNXR80378.
- Glycogen + hydrogenphosphate → D-Glucose 1-phosphate in the cytosol. glycogen phosphorylase, encoded by (SEEE6709_RS25600 or WP_000082262.1) or (SEEE6709_RS28000 or WP_000993424.1). MetaNetX MNXR93939.
- Water + Maltose → 2 D-glucose in the cytosol. Alpha-Glucosidase (EC 3.2.1.20), encoded by WP_001087039.1 or SEEE6709_RS31785. KEGG R00028; MetaNetX MNXR101350.
- Water + Maltose 6-phosphate → D-Glucose 6-phosphate + D-glucose in the cytosol. maltose-6-phosphate hydrolase (EC 3.2.1.122), no gene assigned. MetaNetX MNXR93691.
- D-Glucose 6-phosphate + UDPglucose → proton + alpha,alpha-Trehalose 6-phosphate + UDP in the cytosol. alpha,alpha-trehalose-phosphate synthase (UDP-forming) (EC 2.4.1.15), encoded by SEEE6709_RS40995. MetaNetX MNXR69996.
- Water + alpha,alpha-Trehalose 6-phosphate → D-Glucose 6-phosphate + D-glucose in the cytosol. trehalose-6-phosphate hydrolase (EC 3.2.1.93), encoded by SEEE6709_RS29930. MetaNetX MNXR93690.
- Water + alpha,alpha-Trehalose 6-phosphate → hydrogenphosphate + Trehalose in the cytosol. trehalose-phosphatase (EC 3.1.3.12), encoded by SEEE6709_RS40990. MetaNetX MNXR5121.
- Water + Trehalose → 2 D-glucose in the cytosol. Alpha, Alpha-Trehalase (EC 3.2.1.28), encoded by (SEEE6709_RS41745 or WP_000934257.1 or WP_000612838.1) or SEEE6709_RS28335. KEGG R06103; MetaNetX MNXR95163.
- Acetyl-CoA + Maltose ⇌ Acetyl-maltose + Coenzyme A in the cytosol. maltose O-acetyltransferase (EC 2.3.1.79), encoded by WP_001278793.1 or SEEE6709_RS31440. MetaNetX MNXR3392.
- Water + UDPglucose → D-Glucose 1-phosphate + 2 proton + UMP in the cytosol. UDPglucose Pyrophosphohydrolase (EC 3.6.1.45, 3.6.1.8, 3.6.1.9), encoded by SEEE6709_RS31330 or SEEE6709_RS47080. KEGG R00287; MetaNetX MNXR105070.

Subsystem: Starch and sucrose metabolism